Path2Models BMID000000141720: Arachidonic acid metabolism
Organism: Pseudoalteromonas atlantica (strain T6c / ATCC BAA-1087)
5 reactions and 10 genes.
The model assigns no subsystems; reactions are grouped by the KEGG pathway of their KEGG reaction, so a group may be only a fragment of its pathway. Arrows are two-way because the pipeline did not curate directions.

reaction | equation | compartment | EC | gene rule | PMID
MNXR17089_i: Glutathione: 15-HPETE oxidoreductase | 15(S)-HPETE(1-) + 2 glutathione ⇌ glutathione disulfide(2-) + H2O + 15(S)-HETE(1-) | intracellular | 1.11.1.9 | Patl_2176 or Patl_2526 | -
MNXR60350_i: Glutathione: 5-HPETE oxidoreductase | 2 glutathione + 5(S)-HPTE ⇌ glutathione disulfide(2-) + H2O + 5-hydroxy-6E,8Z,11Z,14Z-icosatetraenoate | intracellular | 1.11.1.9 | Patl_2176 or Patl_2526 | -
MNXR48431_i: Phosphatidylcholine 2-acylhydrolase | arachidonate + 1-acylglycerophosphocholine ⇌ a 1,2-diacyl-sn-glycero-3-phosphocholine + H2O | intracellular | 3.1.1.4 | Patl_2081 | -
MNXR59551_i: (5-Glutamyl)-peptide:amino-acid 5-glutamyltransferase | H(+) + an L-amino acid + leukotriene C4 ⇌ 5-L-glutamyl amino acid + leukotriene D4 | intracellular | 2.3.2.2 | Patl_1885 or Patl_2054 or Patl_3459 or MetaCyc_GHGT_1918_MONOMER or MetaCyc_GHGT_2089_MONOMER or MetaCyc_GHGT_3528_MONOMER | -
MNXR3343_i: R05055 | H2O + leukotriene D4 ⇌ leukotriene E4(1-) + glycine | intracellular | 2.3.2.-, 2.3.2.2, 3.4.13.19, 3.4.14.6 | MetaCyc_GHGT_3760_MONOMER | -

Genes: Patl_2176, Patl_2526, Patl_2081, Patl_1885, Patl_2054, Patl_3459, MetaCyc_GHGT_1918_MONOMER, MetaCyc_GHGT_2089_MONOMER, MetaCyc_GHGT_3528_MONOMER, MetaCyc_GHGT_3760_MONOMER